Pathway: Aminoacyl-tRNA biosynthesis - Rhodococcus opacus B4
KEGG pathway rop00970
Organism: Rhodococcus opacus B4 (Prokaryotes > Bacteria > Actinomycetota > Rhodococcus)
Derived from the reference map by orthology, which does not show that the pathway is active here.
Class: Genetic Information Processing > Translation

[Reactions]
* L-Tyrosine => L-Tyrosyl-tRNA(Tyr). ATP + L-Tyrosine + tRNA(Tyr) <=> AMP + Diphosphate + L-Tyrosyl-tRNA(Tyr) (R02918, EC 6.1.1.1). Catalysed by tyrosyl-tRNA synthetase: tyrS (ROP_06730).
* L-Alanine => L-Alanyl-tRNA. ATP + L-Alanine + tRNA(Ala) <=> AMP + Diphosphate + L-Alanyl-tRNA (R03038, EC 6.1.1.7). Catalysed by alanyl-tRNA synthetase: alaS (ROP_69160).
* L-Arginine => L-Arginyl-tRNA(Arg). ATP + L-Arginine + tRNA(Arg) <=> AMP + Diphosphate + L-Arginyl-tRNA(Arg) (R03646, EC 6.1.1.19). Catalysed by arginyl-tRNA synthetase: argS (ROP_12000).
* L-Aspartate => L-Aspartyl-tRNA(Asn). ATP + L-Aspartate + tRNA(Asn) <=> AMP + Diphosphate + L-Aspartyl-tRNA(Asn) (R03647, EC 6.1.1.23). Catalysed by nondiscriminating aspartyl-tRNA synthetase: ROP_35810.
* L-Asparaginyl-tRNA(Asn) => L-Aspartyl-tRNA(Asn). L-Asparaginyl-tRNA(Asn) + L-Glutamate + Orthophosphate + ADP <=> L-Aspartyl-tRNA(Asn) + L-Glutamine + ATP + H2O (R04212, EC 6.3.5.6). Catalysed by aspartyl-tRNA(Asn)/glutamyl-tRNA(Gln) amidotransferase subunit A: ROP_41300, ROP_44880, gatA (ROP_65270), ROP_71190; aspartyl-tRNA(Asn)/glutamyl-tRNA(Gln) amidotransferase subunit B: gatB (ROP_65330); aspartyl-tRNA(Asn)/glutamyl-tRNA(Gln) amidotransferase subunit C: gatC (ROP_65260).
* L-Cysteine => L-Cysteinyl-tRNA(Cys). ATP + L-Cysteine + tRNA(Cys) <=> AMP + Diphosphate + L-Cysteinyl-tRNA(Cys) (R03650, EC 6.1.1.16). Catalysed by cysteinyl-tRNA synthetase: cysS (ROP_43800).
* Glutaminyl-tRNA => L-Glutamyl-tRNA(Gln). Glutaminyl-tRNA + L-Glutamate + Orthophosphate + ADP <=> L-Glutamyl-tRNA(Gln) + L-Glutamine + ATP + H2O (R03905, EC 6.3.5.7). Catalysed by aspartyl-tRNA(Asn)/glutamyl-tRNA(Gln) amidotransferase subunit A: ROP_41300, ROP_44880, gatA, ROP_71190; aspartyl-tRNA(Asn)/glutamyl-tRNA(Gln) amidotransferase subunit B: gatB; aspartyl-tRNA(Asn)/glutamyl-tRNA(Gln) amidotransferase subunit C: gatC.
* Glycine => Glycyl-tRNA(Gly). ATP + Glycine + tRNA(Gly) <=> AMP + Diphosphate + Glycyl-tRNA(Gly) (R03654, EC 6.1.1.14). Catalysed by glycyl-tRNA synthetase: glyQS (ROP_09410).
* L-Histidine => L-Histidyl-tRNA(His). ATP + L-Histidine + tRNA(His) <=> AMP + Diphosphate + L-Histidyl-tRNA(His) (R03655, EC 6.1.1.21). Catalysed by histidyl-tRNA synthetase: hisS (ROP_68830).
* L-Isoleucine => L-Isoleucyl-tRNA(Ile). ATP + L-Isoleucine + tRNA(Ile) <=> AMP + Diphosphate + L-Isoleucyl-tRNA(Ile) (R03656, EC 6.1.1.5). Catalysed by isoleucyl-tRNA synthetase: ileS (ROP_08060).
* L-Leucine => L-Leucyl-tRNA. ATP + L-Leucine + tRNA(Leu) <=> AMP + Diphosphate + L-Leucyl-tRNA (R03657, EC 6.1.1.4). Catalysed by leucyl-tRNA synthetase: leuS (ROP_34430).
* L-Lysine => L-Lysyl-tRNA. ATP + L-Lysine + tRNA(Lys) <=> AMP + Diphosphate + L-Lysyl-tRNA (R03658, EC 6.1.1.6). Catalysed by lysyl-tRNA synthetase, class II: ROP_35510, lysS (ROP_43360).
* L-Methionine => L-Methionyl-tRNA. ATP + L-Methionine + tRNA(Met) <=> AMP + Diphosphate + L-Methionyl-tRNA (R03659, EC 6.1.1.10). Catalysed by methionyl-tRNA synthetase: metG (ROP_57250).
* L-Methionyl-tRNA + 10-Formyltetrahydrofolate <=> Tetrahydrofolate + N-Formylmethionyl-tRNA (R03940, EC 2.1.2.9). Catalysed by methionyl-tRNA formyltransferase: ROP_48100, fmt (ROP_69440).
* L-Phenylalanine => L-Phenylalanyl-tRNA(Phe). ATP + L-Phenylalanine + tRNA(Phe) <=> AMP + Diphosphate + L-Phenylalanyl-tRNA(Phe) (R03660, EC 6.1.1.20). Catalysed by phenylalanyl-tRNA synthetase alpha chain: pheS (ROP_06900); phenylalanyl-tRNA synthetase beta chain: pheT (ROP_06890).
* L-Proline => L-Prolyl-tRNA(Pro). ATP + L-Proline + tRNA(Pro) <=> AMP + Diphosphate + L-Prolyl-tRNA(Pro) (R03661, EC 6.1.1.15). Catalysed by prolyl-tRNA synthetase: proS (ROP_66640).
* L-Serine => L-Seryl-tRNA(Ser). ATP + L-Serine + tRNA(Ser) <=> AMP + Diphosphate + L-Seryl-tRNA(Ser) (R03662, EC 6.1.1.11). Catalysed by seryl-tRNA synthetase: serS (ROP_39200).
* L-Threonine => L-Threonyl-tRNA(Thr). ATP + L-Threonine + tRNA(Thr) <=> AMP + Diphosphate + L-Threonyl-tRNA(Thr) (R03663, EC 6.1.1.3). Catalysed by threonyl-tRNA synthetase: thrS (ROP_68570).
* L-Tryptophan => L-Tryptophanyl-tRNA(Trp). ATP + L-Tryptophan + tRNA(Trp) <=> AMP + Diphosphate + L-Tryptophanyl-tRNA(Trp) (R03664, EC 6.1.1.2). Catalysed by tryptophanyl-tRNA synthetase: trpS (ROP_63000).
* L-Valine => L-Valyl-tRNA(Val). ATP + L-Valine + tRNA(Val) <=> AMP + Diphosphate + L-Valyl-tRNA(Val) (R03665, EC 6.1.1.9). Catalysed by valyl-tRNA synthetase: valS (ROP_10400).
* L-Aspartate => L-Aspartyl-tRNA(Asp). tRNA(Asp) + L-Aspartate + ATP <=> L-Aspartyl-tRNA(Asp) + Diphosphate + AMP (R05577, EC 6.1.1.12, 6.1.1.23). Catalysed by aspartyl-tRNA synthetase: aspS (ROP_69100); nondiscriminating aspartyl-tRNA synthetase: ROP_35810.
* L-Glutamate => L-Glutamyl-tRNA(Glu). tRNA(Glu) + L-Glutamate + ATP <=> L-Glutamyl-tRNA(Glu) + Diphosphate + AMP (R05578, EC 6.1.1.17). Catalysed by glutamyl-tRNA synthetase: gluQ (ROP_41070), gltX (ROP_65460).
* L-Serine => L-Seryl-tRNA(Sec). ATP + L-Serine + tRNA(Sec) <=> AMP + Diphosphate + L-Seryl-tRNA(Sec) (R08218, EC 6.1.1.11). Catalysed by seryl-tRNA synthetase: serS.

[Other genes on the map]
* ROP_t0410: tRNA-Ala [K14218]
* ROP_t0220: tRNA-Ala [K14218]
* ROP_t0370: tRNA-Ala [K14218]
* ROP_t0260: tRNA-Arg [K14219]
* ROP_t0090: tRNA-Arg [K14219]
* ROP_t0190: tRNA-Arg [K14219]
* ROP_t0130: tRNA-Arg [K14219]
* ROP_t0060: tRNA-Asn [K14220]
* ROP_t0340: tRNA-Asp [K14221]
* ROP_t0470: tRNA-Cys [K14222]
* ROP_t0140: tRNA-Cys [K14222]
* ROP_t0380: tRNA-Gln [K14223]
* ROP_t0420: tRNA-Gln [K14223]
* ROP_t0330: tRNA-Glu [K14224]
* ROP_t0430: tRNA-Glu [K14224]
* ROP_t0080: tRNA-Gly [K14225]
* ROP_t0450: tRNA-Gly [K14225]
* ROP_t0480: tRNA-Gly [K14225]
* ROP_t0360: tRNA-Gly [K14225]
* ROP_t0100: tRNA-His [K14226]
* ROP_t0210: tRNA-Ile [K14227]
* ROP_t0120: tRNA-Leu [K14228]
* ROP_t0230: tRNA-Leu [K14228]
* ROP_t0010: tRNA-Leu [K14228]
* ROP_t0390: tRNA-Leu [K14228]
* ROP_t0030: tRNA-Leu [K14228]
* ROP_t0110: tRNA-Lys [K14229]
* ROP_t0320: tRNA-Lys [K14229]
* ROP_t0050: tRNA-Met [K14230]
* ROP_t0160: tRNA-Met [K14230]
* ROP_t0200: tRNA-Met [K14230]
* ROP_t0400: tRNA-Met [K14230]
* ROP_t0350: tRNA-Phe [K14231]
* ROP_t0290: tRNA-Pro [K14232]
* ROP_t0070: tRNA-Pro [K14232]
* ROP_t0020: tRNA-Pro [K14232]
* ROP_t0250: tRNA-Ser [K14233]
* ROP_t0280: tRNA-Ser [K14233]
* ROP_t0270: tRNA-Ser [K14233]
* ROP_t0240: tRNA-Ser [K14233]
* ROP_t0170: tRNA-Thr [K14234]
* ROP_t0310: tRNA-Thr [K14234]
* ROP_t0300: tRNA-Thr [K14234]
* ROP_t0150: tRNA-Trp [K14235]
* ROP_t0180: tRNA-Tyr [K14236]
* ROP_t0490: tRNA-Val [K14237]
* ROP_t0040: tRNA-Val [K14237]
* ROP_t0440: tRNA-Val [K14237]
* ROP_t0460: tRNA-Val [K14237]

[Compounds on the reference map, across all species]
L-Glutamate; Glycine; L-Alanine; L-Lysine; L-Aspartate; L-Arginine; L-Glutamine; L-Serine; L-Methionine; L-Tryptophan; L-Phenylalanine; L-Tyrosine; L-Cysteine; Tetrahydrofolate; L-Leucine; L-Histidine; L-Proline; L-Asparagine; L-Valine; L-Threonine; 10-Formyltetrahydrofolate; L-Isoleucine; L-Alanyl-tRNA; O-Phospho-L-serine; L-Lysyl-tRNA; L-Leucyl-tRNA; L-Arginyl-tRNA(Arg); Glutaminyl-tRNA; Glycyl-tRNA(Gly); L-Methionyl-tRNA; L-Seryl-tRNA(Ser); L-Valyl-tRNA(Val); L-Prolyl-tRNA(Pro); L-Tyrosyl-tRNA(Tyr); L-Aspartyl-tRNA(Asp); L-Glutamyl-tRNA(Glu); L-Histidyl-tRNA(His); L-Threonyl-tRNA(Thr); L-Cysteinyl-tRNA(Cys); L-Isoleucyl-tRNA(Ile); N-Formylmethionyl-tRNA; L-Asparaginyl-tRNA(Asn); L-Phenylalanyl-tRNA(Phe); L-Tryptophanyl-tRNA(Trp); L-Glutamyl-tRNA(Gln); L-Aspartyl-tRNA(Asn); L-Seryl-tRNA(Sec); L-Selenocysteinyl-tRNA(Sec); L-Pyrrolysine; O-Phosphoseryl-tRNA(Sec); O-Phosphoseryl-tRNA(Cys); L-Pyrrolysyl-tRNA(Pyl)

[Related pathways]
* Alanine, aspartate and glutamate metabolism; Glycine, serine and threonine metabolism; Cysteine and methionine metabolism; Valine, leucine and isoleucine biosynthesis; Lysine biosynthesis; Arginine and proline metabolism; Histidine metabolism; Tryptophan metabolism; Phenylalanine, tyrosine and tryptophan biosynthesis
